1437008.3 (emmamglass/PATHGENN): Drug metabolism - other enzymes
Organism: Streptococcus pyogenes STAB1102
9 reactions and 10 genes.
The model file names no subsystems; reactions are grouped by the subsystem or pathway that their identifiers have in BiGG, VMH, KEGG or MetaCyc, so a group may be only a fragment of its pathway.
Gene identifiers with a prefix, such as spm:spyM18_1100, appear to be sequence matches in KEGG and can belong to other species.

1. ATP:5-fluorodeoxyuridine 5'-phosphotransferase (rxn11761_c), EC 2.7.1.21
   Floxuridine + ATP <-> 5-Fluorodeoxyuridine monophosphate + ADP + H+  (cytosol)
   Genes: spm:spyM18_1100

2. 6-Methylthiopurine 5'-Monophosphate Ribonucleotide:Diphosphate Phospho-D-Ribosyltransferase (rxn11766_c), EC 2.4.2.8
   6-Methylmercaptopurine + PRPP <-> 6-Methylthioinosine-5'-monophosphate + PPi + H+  (cytosol)
   Genes: spz:M5005_Spy0012

3. 6-Thioinosine 5'-Monophosphate:Diphosphate Phospho-D-Ribosyltransferase (rxn11765_c), EC 2.4.2.8
   Mercaptopurine + PRPP <-> 6-Thioinosine 5'-monophosphate + PPi + H+  (cytosol)
   Genes: spz:M5005_Spy0012

4. 6-thioinosine 5'-monophosphate:NAD+ oxidoreductase (rxn11768_c), EC 1.1.1.205
   6-Thioinosine 5'-monophosphate + H2O + NAD <-> 6-Thioxanthine 5'-monophosphate + NADH + H+  (cytosol)
   Genes: hwa:HQ_2382A or spy:SPy_2206

5. 6-Thioxanthine 5'-Monophosphate:L-Glutamine Amido-Ligase (Amp-Forming) (rxn11772_c), EC 6.3.5.2
   6-Thioxanthine 5'-monophosphate + H2O + ATP + L-Glutamine <-> 6-Thioguanosine monophosphate + PPi + AMP + L-Glutamate + 3 H+  (cytosol)
   Genes: spg:SpyM3_0845

6. 6-Thioguanosine Monophosphate:Diphosphate Phospho-D-Ribosyltransferase (rxn11773_c), EC 2.4.2.8
   Thioguanine + PRPP <-> PPi + H+ + 6-Thioguanosine monophosphate  (cytosol)
   Genes: spz:M5005_Spy0012

7. 5-fluorouridine:phosphate alpha-D-ribosyltransferase (rxn11757_c), EC 2.4.2.3
   5-FU + Ribose 1-phosphate -> 5-Fluorouridine + Phosphate  (cytosol)
   Genes: spy:SPy_1869 or psyt:DSAG12_03462

8. ATP:5-fluorouridine 5'-phosphotransferase (rxn11760_c), EC 2.7.1.48
   5-Fluorouridine + ATP <-> 5-Fluorouridine monophosphate + ADP + H+  (cytosol)
   Genes: spy:SPy_1368

9. 5'-deoxy-5-fluorocytidine aminohydrolase (rxn11749_c), EC 3.5.4.5
   5'-Deoxy-5-fluorocytidine + H2O + H+ <-> Doxifluridine + NH3  (cytosol)
   Genes: sagp:V193_04415 or spm:spyM18_1181